AAA028G02_SEED_model (celawson87/reverseEcology): Valine, leucine and isoleucine biosynthesis
Organism: an organism or community that the file does not name
9 reactions and 6 genes.
The model file names no subsystems; reactions are grouped by the subsystem or pathway that their identifiers have in BiGG, VMH, KEGG or MetaCyc, so a group may be only a fragment of its pathway.

1. 3-Carboxy-3-hydroxy-4-methylpentanoate 3-methyl-2-oxobutanoate-lyase, EC 4.1.3.12
   3-Methyl-2-oxobutanoate + H2O + Acetyl-CoA -> H+ + 2-Isopropylmalate + CoA  (cytosol_0)
   Genes: AAA028G02_CDS_386

2. 2-Isopropylmalate hydro-lyase, EC 4.2.1.33
   2-Isopropylmalate <-> 2-Isopropylmaleate + H2O  (cytosol_0)
   Genes: AAA028G02_CDS_777 or AAA028G02_CDS_776

3. 3-Isopropylmalate hydro-lyase, EC 4.2.1.33
   3-Isopropylmalate <-> 2-Isopropylmaleate + H2O  (cytosol_0)
   Genes: AAA028G02_CDS_776 and AAA028G02_CDS_777

4. 2 3 Dihydroxy 3 methylpentanoate hydro lyase, EC 4.2.1.9
   2,3-Dihydroxy-3-methylvalerate -> 3MOP + H2O  (cytosol_0)
   Genes: AAA028G02_CDS_719

5. 3-Isopropylmalate:NAD+ oxidoreductase, EC 1.1.1.85
   NAD + 3-Isopropylmalate <-> 2-isopropyl-3-oxosuccinate + H+ + NADH  (cytosol_0)
   Genes: AAA028G02_CDS_724

6. 2-Oxo-4-methyl-3-carboxypentanoate decarboxylation
   2-isopropyl-3-oxosuccinate + H+ -> CO2 + 4MOP  (cytosol_0)
   Genes: unknown gene

7. 2 3 Dihydroxy 3 methylpentanoate NADP oxidoreductase, EC 1.1.1.86
   NADP + 2,3-Dihydroxy-3-methylvalerate <-> H+ + (R)-3-Hydroxy-3-methyl-2-oxopentanoate + NADPH  (cytosol_0)
   Genes: AAA028G02_CDS_722

8. (S)-2-Aceto-2-hydroxybutanoate:NADP+ oxidoreductase (isomerizing), EC 5.4.99.3
   2-Aceto-2-hydroxybutanoate <-> (R)-3-Hydroxy-3-methyl-2-oxopentanoate  (cytosol_0)
   Genes: AAA028G02_CDS_722

9. 2 3 Dihydroxy 3 methylbutanoate NADP oxidoreductase, EC 1.1.1.86
   NADP + 2,3-Dihydroxy-isovalerate <-> H+ + 2-Oxo-3-hydroxyisovalerate + NADPH  (cytosol_0)
   Genes: AAA028G02_CDS_722